One subsystem of Dfer (TANG-Wentao/SRP_MetabolicModel), a genome-scale metabolic model of an organism or community that the file does not name: 9 reactions and 8 genes.
The model file names no subsystems; reactions are grouped by the subsystem or pathway that their identifiers have in BiGG, VMH, KEGG or MetaCyc, so a group may be only a fragment of its pathway.

reaction | equation | compartment | EC | gene rule | PMID
phosphate-transporting ATPase | Phosphate [extracellular space] + H2O [cytosol] + ATP [cytosol] → 2 Phosphate [cytosol] + ADP [cytosol] + H+ [cytosol] | several | 7.3.2.1, 3.6.3.27 | B0537_RS04000 | -
phosphate transport in/out via three Na+ symporter | Phosphate [extracellular space] + 3 Na+ [extracellular space] → 3 Na+ [cytosol] + Phosphate [cytosol] | several | 2.A.58.-.- | - | -
ethanol transport out via proton antiport | H+ [extracellular space] + Ethanol [cytosol] → H+ [cytosol] + Ethanol [extracellular space] | several | - | - | -
formate transport in via proton symport | Formate [cytosol] + H+ [cytosol] → Formate [extracellular space] + H+ [extracellular space] | several | - | - | -
sulfate transport in via proton symport | Sulfate [extracellular space] + H+ [extracellular space] ⇌ H+ [cytosol] + Sulfate [cytosol] | several | 2.A.53.-.- | B0537_RS09855 | -
AMP,sulfite:(acceptor) oxidoreductase | APS [cytosol] + Menaquinol 8 [cytosol] → AMP [cytosol] + 2 H+ [extracellular space] + Sulfite [cytosol] + Menaquinone 8 [cytosol] | several | 1.8.99.2 | B0537_RS03645 and B0537_RS03640 | -
Ech Hydrogenase | 3 H+ [cytosol] + 2 Reducedferredoxin [cytosol] ⇌ H+ [extracellular space] + 2 Oxidizedferredoxin [cytosol] + H2 [cytosol] | several | - | B0537_RS10150 and B0537_RS10140 and B0537_RS10115 | -
(R,R)-butanediol transport | BDOH [cytosol] → BDOH [extracellular space] | several | - | - | -
RXN-11923 | DsrC-persulfides [cytosol] + 2 H+ [cytosol] + 2 Menaquinol 8 [cytosol] → 2 Menaquinone 8 [cytosol] + H2S [cytosol] + 2 H+ [extracellular space] + DsrC-disulfide-form [cytosol] | several | - | B0537_RS15850 | -

Genes: B0537_RS04000, B0537_RS09855, B0537_RS03645, B0537_RS03640, B0537_RS10150, B0537_RS10140, B0537_RS10115, B0537_RS15850

Subsystem: Transport